Terpenoid backbone biosynthesis in Rubrobacter radiotolerans
Subsystem of KBase model GCF_000661895.1, a genome-scale metabolic model of Rubrobacter radiotolerans. It holds 12 reactions and 8 genes.
The model file names no subsystems; reactions are grouped by the subsystem or pathway that their identifiers have in BiGG, VMH, KEGG or MetaCyc, so a group may be only a fragment of its pathway.

reaction | equation | compartment | EC | gene rule | PMID
dimethyallyl diphosphate:NADP+ oxidoreductase | NADPH + H+ + 1-Hydroxy-2-methyl-2-butenyl 4-diphosphate -> H2O + NADP + DMAPP | cytosol | 1.17.1.2 | RRADSPS_RS10165 | -
Dimethylallyl-diphosphate:isopentenyl-diphosphate | Isopentenyldiphosphate + DMAPP -> PPi + H+ + Geranyldiphosphate | cytosol | 2.5.1.1 | RRADSPS_RS07335 | -
Geranyl-diphosphate:isopentenyl-diphosphate geranyltrans-transferase | Isopentenyldiphosphate + Geranyldiphosphate -> PPi + H+ + Farnesyldiphosphate | cytosol | 2.5.1.10 | RRADSPS_RS07335 | -
trans,trans-Farnesyl-diphosphate:isopentenyl-diphosphate farnesyltranstransferase | Isopentenyldiphosphate + Farnesyldiphosphate -> PPi + H+ + Geranylgeranyl diphosphate | cytosol | 2.5.1.29 | RRADSPS_RS08825 | -
Undecaprenyl diphosphate synthase | 8 Isopentenyldiphosphate + Farnesyldiphosphate <-> 8 PPi + 8 H+ + Bactoprenyl diphosphate | cytosol | 2.5.1.31 | RRADSPS_RS07070 | -
1-Deoxy-D-xylulose-5-phosphate isomeroreductase | NADP + 2-C-methyl-D-erythritol4-phosphate <-> NADPH + H+ + 1-deoxy-D-xylulose5-phosphate | cytosol | 1.1.1.267 | RRADSPS_RS07080 | -
1-hydroxy-2-methyl-2-(E)-butenyl 4-diphosphate reductase (dmpp) | NADH + H+ + 1-Hydroxy-2-methyl-2-butenyl 4-diphosphate -> H2O + NAD + DMAPP | cytosol | 1.17.1.2 | RRADSPS_RS10165 | -
isopentenyl-diphosphate:NAD+ oxidoreductase | NADH + H+ + 1-Hydroxy-2-methyl-2-butenyl 4-diphosphate -> H2O + NAD + Isopentenyldiphosphate | cytosol | 1.17.1.2 | RRADSPS_RS10165 | -
CTP: 2-C-Methyl-D-erythritol 4-phosphate cytidylyltransferase | CTP + 2-C-methyl-D-erythritol4-phosphate <-> PPi + 4--cytidine5-diphospho-2-C-methyl-D-erythritol | cytosol | 2.7.7.60 | RRADSPS_RS09920 | -
ATP:4-(Cytidine 5'-diphospho)-2-C-methyl-D-erythritol 2-phosphotransferase | ATP + 4--cytidine5-diphospho-2-C-methyl-D-erythritol <-> ADP + H+ + 2-phospho-4--cytidine5-diphospho-2-C-methyl-D-erythritol | cytosol | 2.7.1.148 | RRADSPS_RS03890 | -
2-Phospho-4-(cytidine 5'-diphospho)-2-C-methyl-D-erythritol CMP-lyase (cyclizing) | 2-phospho-4--cytidine5-diphospho-2-C-methyl-D-erythritol <-> CMP + 2-C-methyl-D-erythritol2-4-cyclodiphosphate | cytosol | 4.6.1.12 | RRADSPS_RS09915 | -
isopentenyl-diphosphate:NAD(P)+ oxidoreductase | NADPH + H+ + 1-Hydroxy-2-methyl-2-butenyl 4-diphosphate -> H2O + NADP + Isopentenyldiphosphate | cytosol | 1.17.1.2 | RRADSPS_RS10165 | -

Genes: RRADSPS_RS10165, RRADSPS_RS08825, RRADSPS_RS07080, RRADSPS_RS09915, RRADSPS_RS03890, RRADSPS_RS09920, RRADSPS_RS07335, RRADSPS_RS07070